One subsystem of EMBL GEMs Mobiluncus mulieris ATCC 35243, a genome-scale metabolic model of Mobiluncus mulieris ATCC 35243: 6 reactions and 5 genes.
The model file names no subsystems; reactions are grouped by the subsystem or pathway that their identifiers have in BiGG, VMH, KEGG or MetaCyc, so a group may be only a fragment of its pathway.

1. Murein polymerizing transglycosylase
   2 Undecaprenyl-diphospho-N-acetylmuramoyl-(N-acetylglucosamine)-L-ala-D-glu-meso-2,6-diaminopimeloyl-D-ala-D-ala [cytosol] → 2 H+ [cytosol] + 2 Undecaprenyl diphosphate [cytosol] + Two linked disacharide pentapeptide murein units (uncrosslinked, middle of chain) [periplasm]
   Genes: WP_004013592.1 or F4555_RS05205

2. Murein crosslinking transpeptidase 1A:(A2pm->D-ala) (periplasm)
   Two linked disacharide pentapeptide murein units (uncrosslinked, middle of chain) → D-Alanine + Two disacharide linked murein units, pentapeptide crosslinked tetrapeptide (A2pm->D-ala) (middle of chain)  (periplasm)
   Genes: F4555_RS10265

3. Murein D,D-carboxypeptidase (murein5px4p) (periplasm), EC 3.4.16.4
   H2O + Two disacharide linked murein units, pentapeptide crosslinked tetrapeptide (A2pm->D-ala) (middle of chain) → D-Alanine + Two disacharide linked murein units, tetrapeptide corsslinked tetrapeptide (A2pm->D-ala) (middle of chain)  (periplasm)
   Genes: WP_004011836.1 or WP_004013237.1

4. Murein D,D-carboxypeptidase (murein5p5p) (periplasm), EC 3.4.16.4
   H2O + Two linked disacharide pentapeptide murein units (uncrosslinked, middle of chain) → D-Alanine + Two linked disacharide pentapeptide and tetrapeptide murein units (uncrosslinked, middle of chain)  (periplasm)
   Genes: WP_004011836.1 or WP_004013237.1

5. Murein D,D-carboxypeptidase (murein5p4p) (periplasm), EC 3.4.16.4
   H2O + Two linked disacharide pentapeptide and tetrapeptide murein units (uncrosslinked, middle of chain) → D-Alanine + Two linked disacharide tetrapeptide murein units (uncrosslinked, middle of chain)  (periplasm)
   Genes: WP_004011836.1 or WP_004013237.1

6. Murein L,D-carboxypeptidase (murein4p4p) (periplasm), EC 3.4.17.13
   H2O + Two linked disacharide tetrapeptide murein units (uncrosslinked, middle of chain) → D-Alanine + Two linked disacharide tetrapeptide and tripeptide murein units (uncrosslinked, middle of chain)  (periplasm)

Subsystem: Murein Biosynthesis